model_glucose_p_ace_ethanol (bioasp/seed2lp): Anaplerotic Reactions
Organism: Escherichia coli str. K-12 substr. MG1655
8 reactions and 10 genes.
The model file names no subsystems; reactions are grouped by the subsystem or pathway that their identifiers have in BiGG, VMH, KEGG or MetaCyc, so a group may be only a fragment of its pathway.

1. Isocitrate lyase (ICL), EC 4.1.3.1
   Isocitrate => Glyoxylate + Succinate  (cytosol)
   Genes: aceA

2. Malate synthase (MALS), EC 2.3.3.9
   Acetyl-CoA + Glyoxylate + H2O => CoA + H+ + L-Malate  (cytosol)
   Genes: aceB or glcB

3. Malic enzyme (NAD) (ME1), EC 1.1.1.38, 1.1.1.39
   L-Malate + NAD+ => CO2 + NADH + Pyruvate  (cytosol)
   Genes: maeA

4. Malic enzyme (NADP) (ME2), EC 1.1.1.40
   L-Malate + NADP+ => CO2 + NADPH + Pyruvate  (cytosol)
   Genes: maeB

5. Inorganic diphosphatase (PPA), EC 3.6.1.1
   H2O + Diphosphate => H+ + 2 Phosphate  (cytosol)
   Genes: umpG or ppa or ppx

6. Inorganic triphosphatase (PPA2), EC 3.6.1.25
   H2O + Inorganic triphosphate => H+ + Phosphate + Diphosphate  (cytosol)
   Genes: ppx or umpG

7. Phosphoenolpyruvate carboxylase (PPC), EC 4.1.1.31
   CO2 + H2O + Phosphoenolpyruvate => H+ + Oxaloacetate + Phosphate  (cytosol)
   Genes: ppc

8. Phosphoenolpyruvate carboxykinase (PPCK), EC 4.1.1.49
   ATP + Oxaloacetate => ADP + CO2 + Phosphoenolpyruvate  (cytosol)
   Genes: pck

Genes: aceA, aceB, glcB, maeA, maeB, umpG, ppa, ppx, ppc, pck